Terpenoid backbone biosynthesis in Staphylococcus aureus CA 347
Subsystem of AGORA2 Staphylococcus aureus CA 347, a genome-scale metabolic model of Staphylococcus aureus CA 347, version 2.01. It holds 7 reactions and 5 genes.

1. geranylgeranyltranstransferase, EC 2.5.1.81
   2-trans,6-trans,10-trans-geranylgeranyl diphosphate(3-) + Isopentenyl diphosphate => all-trans-Pentaprenyl diphosphate + Diphosphate  (cytosol)
   Genes: CA347_RS07235 or CA347_RS07245

2. trans-pentaprenyltranstransferase, EC 2.5.1.90
   Isopentenyl diphosphate + all-trans-Pentaprenyl diphosphate => all-trans-Hexaprenyl diphosphate + Diphosphate  (cytosol)
   Genes: CA347_RS07235 or CA347_RS07245

3. trans-hexaprenyltranstransferase, EC 2.5.1.30
   all-trans-Hexaprenyl diphosphate + Isopentenyl diphosphate => all-trans-Heptaprenyl diphosphate + Diphosphate  (cytosol)
   Genes: CA347_RS07245 and CA347_RS07235

4. all-trans-Heptaprenyltransferase, EC 2.5.1.90
   all-trans-Heptaprenyl diphosphate + Isopentenyl diphosphate => all-trans-Octaprenyl diphosphate + Diphosphate  (cytosol)

5. 2-C-methyl-D-erythritol 4-phosphate cytidylyltransferase, EC 2.7.7.60
   2-C-methyl-D-erythritol 4-phosphate + CTP + H+ => 4-(cytidine 5-diphospho)-2-C-methyl-D-erythritol + Diphosphate  (cytosol)
   Genes: CA347_RS01330 or CA347_RS01310

6. 4-(cytidine 5-diphospho)-2-C-methyl-D-erythritol kinase, EC 2.7.1.148
   4-(cytidine 5-diphospho)-2-C-methyl-D-erythritol + ATP => 2-phospho-4-(cytidine 5-diphospho)-2-C-methyl-D-erythritol + ADP + H+  (cytosol)
   Genes: CA347_RS02515

7. prenyl transferase, EC 2.5.1.30
   Farnesyl diphosphate + 4 Isopentenyl diphosphate => all-trans-Heptaprenyl diphosphate + 4 Diphosphate  (cytosol)